Carbon metabolism - Luteibacter flocculans
KEGG pathway lfl01200
Organism: Luteibacter flocculans (Prokaryotes > Bacteria > other Gammaproteobacteria > Luteibacter)
The steps and any description are KEGG's general ones. This genome's genes are matched to them by orthology.
Class: Pathway map

Carbon metabolism is the most basic aspect of life. This map presents an overall view of central carbon metabolism, where the number of carbons is shown for each compound denoted by a circle, excluding a cofactor (CoA, CoM, THF, or THMPT) that is replaced by an asterisk. The map contains carbon utilization pathways of glycolysis (map00010), pentose phosphate pathway (map00030), and citrate cycle (map00020), and six known carbon fixation pathways (map00710 and map00720) as well as some pathways of methane metabolism (map00680). The six carbon fixation pathways are: (1) reductive pentose phosphate cycle (Calvin cycle) in plants and cyanobacteria that perform oxygenic photosynthesis, (2) reductive citrate cycle in photosynthetic green sulfur bacteria and some chemolithoautotrophs, (3) 3-hydroxypropionate bi-cycle in photosynthetic green nonsulfur bacteria, two variants of 4-hydroxybutyrate pathways in Crenarchaeota called (4) hydroxypropionate-hydroxybutyrate cycle and (5) dicarboxylate-hydroxybutyrate cycle, and (6) reductive acetyl-CoA pathway in methanogenic bacteria.

Pentose phosphate pathway (Pentose phosphate cycle) (module M00004, complete in this genome)
1) beta-D-Glucose 6-phosphate => D-Glucono-1,5-lactone 6-phosphate. beta-D-Glucose 6-phosphate + NADP+ <=> D-Glucono-1,5-lactone 6-phosphate + NADPH + H+ (R02736, EC 1.1.1.363, 1.1.1.49). Catalysed by glucose-6-phosphate 1-dehydrogenase: zwf (IM816_00520), IM816_03550. Alternatively: beta-D-Glucose 6-phosphate + NAD+ <=> D-Glucono-1,5-lactone 6-phosphate + NADH + H+ (R10907, EC 1.1.1.363). Catalysed by glucose-6-phosphate 1-dehydrogenase: zwf, IM816_03550.
2) D-Glucono-1,5-lactone 6-phosphate => 6-Phospho-D-gluconate. D-Glucono-1,5-lactone 6-phosphate + H2O <=> 6-Phospho-D-gluconate (R02035, EC 3.1.1.31). Catalysed by 6-phosphogluconolactonase: pgl (IM816_00515).
3) 6-Phospho-D-gluconate => D-Ribulose 5-phosphate. 6-Phospho-D-gluconate + NADP+ <=> D-Ribulose 5-phosphate + CO2 + NADPH + H+ (R01528, EC 1.1.1.44). Catalysed by 6-phosphogluconate dehydrogenase: gnd (IM816_07065), gndA (IM816_10365). Alternatively: 6-Phospho-D-gluconate + NAD+ <=> D-Ribulose 5-phosphate + CO2 + NADH + H+ (R10221, EC 1.1.1.343). Catalysed by 6-phosphogluconate dehydrogenase: gnd, gndA.
4) D-Ribulose 5-phosphate <=> D-Xylulose 5-phosphate (R01529, EC 5.1.3.1). Catalysed by ribulose-phosphate 3-epimerase: rpe (IM816_02415).
5) From the product of step 3: D-Ribulose 5-phosphate <=> D-Ribose 5-phosphate. D-Ribose 5-phosphate <=> D-Ribulose 5-phosphate (R01056, EC 5.3.1.6). Catalysed by ribose 5-phosphate isomerase A: rpiA (IM816_02095).
6) D-Ribose 5-phosphate + D-Xylulose 5-phosphate <=> Sedoheptulose 7-phosphate + D-Glyceraldehyde 3-phosphate. Sedoheptulose 7-phosphate + D-Glyceraldehyde 3-phosphate <=> D-Ribose 5-phosphate + D-Xylulose 5-phosphate (R01641, EC 2.2.1.1). Catalysed by transketolase: tkt (IM816_14605).
7) Sedoheptulose 7-phosphate + D-Glyceraldehyde 3-phosphate <=> D-Erythrose 4-phosphate + D-Fructose 6-phosphate (R08575, EC 2.2.1.2). Catalysed by transaldolase: tal (IM816_16910).
8) D-Erythrose 4-phosphate + D-Xylulose 5-phosphate <=> D-Fructose 6-phosphate + D-Glyceraldehyde 3-phosphate. D-Fructose 6-phosphate + D-Glyceraldehyde 3-phosphate <=> D-Erythrose 4-phosphate + D-Xylulose 5-phosphate (R01067, EC 2.2.1.1). Catalysed by transketolase: tkt.
9) D-Fructose 6-phosphate <=> alpha-D-Glucose 6-phosphate. alpha-D-Glucose 6-phosphate <=> D-Fructose 6-phosphate (R13199, EC 5.3.1.9). Catalysed by glucose-6-phosphate isomerase: pgi (IM816_11625).
10) alpha-D-Glucose 6-phosphate <=> beta-D-Glucose 6-phosphate (R02739, EC 5.3.1.9). Catalysed by glucose-6-phosphate isomerase: pgi.

Glycolysis (Embden-Meyerhof pathway), glucose => pyruvate (module M00001, complete in this genome)
1) alpha-D-Glucose => alpha-D-Glucose 6-phosphate. ATP + alpha-D-Glucose <=> ADP + alpha-D-Glucose 6-phosphate (R01786, EC 2.7.1.2). Catalysed by glucokinase: glk (IM816_00485), IM816_04385, glk (IM816_17025).
2) alpha-D-Glucose 6-phosphate <=> D-Fructose 6-phosphate. Reaction R13199 (pgi), as in step 9 of module M00004.
3) D-Fructose 6-phosphate => D-Fructose 1,6-bisphosphate. ATP + D-Fructose 6-phosphate <=> ADP + D-Fructose 1,6-bisphosphate (R00756, EC 2.7.1.11). Catalysed by ATP-dependent phosphofructokinase / diphosphate-dependent phosphofructokinase: IM816_15905.
4) D-Fructose 1,6-bisphosphate <=> Glycerone phosphate + D-Glyceraldehyde 3-phosphate (R01068, EC 4.1.2.13). Catalysed by fructose-bisphosphate aldolase, class I: IM816_14620.
5) Glycerone phosphate <=> D-Glyceraldehyde 3-phosphate. D-Glyceraldehyde 3-phosphate <=> Glycerone phosphate (R01015, EC 5.3.1.1). Catalysed by triosephosphate isomerase (TIM): IM816_07145.
6) D-Glyceraldehyde 3-phosphate <=> 3-Phospho-D-glyceroyl phosphate. D-Glyceraldehyde 3-phosphate + Orthophosphate + NAD+ <=> 3-Phospho-D-glyceroyl phosphate + NADH + H+ (R01061, EC 1.2.1.12). Catalysed by glyceraldehyde 3-phosphate dehydrogenase (phosphorylating): gap (IM816_14640).
7) 3-Phospho-D-glyceroyl phosphate <=> 3-Phospho-D-glycerate. ATP + 3-Phospho-D-glycerate <=> ADP + 3-Phospho-D-glyceroyl phosphate (R01512, EC 2.7.2.3). Catalysed by phosphoglycerate kinase: IM816_14580.
8) 3-Phospho-D-glycerate <=> 2-Phospho-D-glycerate. 2-Phospho-D-glycerate <=> 3-Phospho-D-glycerate (R01518, EC 5.4.2.11). Catalysed by 2,3-bisphosphoglycerate-dependent phosphoglycerate mutase: gpmA (IM816_17380).
9) 2-Phospho-D-glycerate <=> Phosphoenolpyruvate. 2-Phospho-D-glycerate <=> Phosphoenolpyruvate + H2O (R00658, EC 4.2.1.11). Catalysed by enolase 1/2/3: eno (IM816_11580).
10) Phosphoenolpyruvate => Pyruvate. ATP + Pyruvate <=> ADP + Phosphoenolpyruvate (R00200, EC 2.7.1.40). Catalysed by pyruvate kinase: pyk (IM816_14630).

Citrate cycle (TCA cycle, Krebs cycle) (module M00009, complete in this genome)
1) Acetyl-CoA + Oxaloacetate <=> Citrate. Citrate + CoA <=> Acetyl-CoA + H2O + Oxaloacetate (R00351, EC 2.3.3.1, 2.3.3.5). Catalysed by citrate synthase: IM816_16140; 2-methylcitrate synthase: prpC (IM816_04090).
2) Citrate => Isocitrate. Citrate <=> cis-Aconitate + H2O (R01325, EC 4.2.1.3). Catalysed by aconitate hydratase: acnA (IM816_05530). Then: Isocitrate <=> cis-Aconitate + H2O (R01900, EC 4.2.1.3). Catalysed by aconitate hydratase: acnA. Alternatively: Citrate <=> Isocitrate (R01324, EC 4.2.1.3). Catalysed by aconitate hydratase: acnA.
3) Isocitrate => 2-Oxoglutarate. Isocitrate + NADP+ <=> Oxalosuccinate + NADPH + H+ (R01899, EC 1.1.1.42). Catalysed by isocitrate dehydrogenase: IM816_01450. Then: Oxalosuccinate <=> 2-Oxoglutarate + CO2 (R00268, EC 1.1.1.42). Catalysed by isocitrate dehydrogenase: IM816_01450. Alternatively: Isocitrate + NADP+ <=> 2-Oxoglutarate + CO2 + NADPH + H+ (R00267, EC 1.1.1.42). Catalysed by isocitrate dehydrogenase: IM816_01450. Alternatively: Isocitrate + NAD+ <=> 2-Oxoglutarate + CO2 + NADH + H+ (R00709, EC 1.1.1.41). Catalysed by isocitrate dehydrogenase (NAD+): IM816_10950.
4) 2-Oxoglutarate + Enzyme N6-(lipoyl)lysine => [Dihydrolipoyllysine-residue succinyltransferase] S-succinyldihydrolipoyllysine. 2-Oxoglutarate + Thiamin diphosphate <=> 3-Carboxy-1-hydroxypropyl-ThPP + CO2 (R00621, EC 1.2.4.2). Catalysed by 2-oxoglutarate dehydrogenase E1 component: IM816_10790. Then: 3-Carboxy-1-hydroxypropyl-ThPP + Enzyme N6-(lipoyl)lysine <=> [Dihydrolipoyllysine-residue succinyltransferase] S-succinyldihydrolipoyllysine + Thiamin diphosphate (R03316, EC 1.2.4.2). Catalysed by 2-oxoglutarate dehydrogenase E1 component: IM816_10790. Alternatively: 2-Oxoglutarate + Enzyme N6-(lipoyl)lysine <=> [Dihydrolipoyllysine-residue succinyltransferase] S-succinyldihydrolipoyllysine + CO2 (R01700, EC 1.2.4.2). Catalysed by 2-oxoglutarate dehydrogenase E1 component: IM816_10790.
5) [Dihydrolipoyllysine-residue succinyltransferase] S-succinyldihydrolipoyllysine => Succinyl-CoA + Enzyme N6-(dihydrolipoyl)lysine. Succinyl-CoA + Enzyme N6-(dihydrolipoyl)lysine <=> CoA + [Dihydrolipoyllysine-residue succinyltransferase] S-succinyldihydrolipoyllysine (R02570, EC 2.3.1.61). Catalysed by 2-oxoglutarate dehydrogenase E2 component (dihydrolipoamide succinyltransferase): odhB (IM816_10795).
6) Enzyme N6-(dihydrolipoyl)lysine => Enzyme N6-(lipoyl)lysine. Enzyme N6-(dihydrolipoyl)lysine + NAD+ <=> Enzyme N6-(lipoyl)lysine + NADH + H+ (R07618, EC 1.8.1.4). Catalysed by dihydrolipoyl dehydrogenase: lpdA (IM816_02365), lpdA (IM816_10800).
7) Succinyl-CoA <=> Succinate. ATP + Succinate + CoA <=> ADP + Orthophosphate + Succinyl-CoA (R00405, EC 6.2.1.5). Catalysed by succinyl-CoA synthetase alpha subunit: sucD (IM816_02825); succinyl-CoA synthetase beta subunit: sucC (IM816_02820). Alternatively: Succinyl-CoA + Acetate <=> Acetyl-CoA + Succinate (R10343, EC 2.8.3.18). Catalysed by succinyl-CoA:acetate CoA-transferase: IM816_17725.
8) Succinate <=> Fumarate. Quinone + Succinate <=> Hydroquinone + Fumarate (R02164, EC 1.3.5.1). Catalysed by succinate dehydrogenase flavoprotein subunit: IM816_07750; succinate dehydrogenase iron-sulfur subunit: IM816_07755; succinate dehydrogenase cytochrome b subunit: sdhC (IM816_07740); succinate dehydrogenase membrane anchor subunit: sdhD (IM816_07745).
9) Fumarate <=> (S)-Malate. (S)-Malate <=> Fumarate + H2O (R01082, EC 4.2.1.2). Catalysed by fumarate hydratase, class I: IM816_07970; fumarate hydratase, class II: fumC (IM816_08845), IM816_10740.
10) (S)-Malate => Oxaloacetate. (S)-Malate + NAD+ <=> Oxaloacetate + NADH + H+ (R00342, EC 1.1.1.37). Catalysed by malate dehydrogenase: IM816_07055. Alternatively: (S)-Malate + Quinone <=> Oxaloacetate + Hydroquinone (R00361, EC 1.1.5.4). Catalysed by malate dehydrogenase (quinone): mqo (IM816_08835).

Methylcitrate cycle (module M00982, complete in this genome)
1) Oxaloacetate + Propanoyl-CoA <=> 2-Methylcitrate. 2-Methylcitrate + CoA <=> Propanoyl-CoA + Oxaloacetate + H2O (R00931, EC 2.3.3.5). Catalysed by 2-methylcitrate synthase: prpC.
2) 2-Methylcitrate => 2-Methyl-trans-aconitate. Reaction R11263. No gene is listed for this step.
3) 2-Methyl-trans-aconitate => (Z)-But-2-ene-1,2,3-tricarboxylate. Reaction R11264. No gene is listed for this step.
  Alternative to steps 2-3: 2-Methylcitrate => (Z)-But-2-ene-1,2,3-tricarboxylate. 2-Methylcitrate <=> (Z)-But-2-ene-1,2,3-tricarboxylate + H2O (R04424, EC 4.2.1.79). Catalysed by 2-methylcitrate dehydratase: IM816_04140.
4) (Z)-But-2-ene-1,2,3-tricarboxylate <=> (2S,3R)-3-Hydroxybutane-1,2,3-tricarboxylate. (2S,3R)-3-Hydroxybutane-1,2,3-tricarboxylate <=> (Z)-But-2-ene-1,2,3-tricarboxylate + H2O (R04425, EC 4.2.1.99). Catalysed by aconitate hydratase A / 2-methylisocitrate dehydratase: acnA.
5) (2S,3R)-3-Hydroxybutane-1,2,3-tricarboxylate <=> Succinate. (2S,3R)-3-Hydroxybutane-1,2,3-tricarboxylate <=> Pyruvate + Succinate (R00409, EC 4.1.3.30). Catalysed by isocitrate/methylisocitrate lyase: aceA (IM816_17345); methylisocitrate lyase: prpB (IM816_04085).
6) Succinate <=> Fumarate. Reaction R02164 (IM816_07750, IM816_07755, sdhC, sdhD), as in step 8 of module M00009.
7) Fumarate <=> (S)-Malate. Reaction R01082 (IM816_07970, fumC, IM816_10740), as in step 9 of module M00009.
8) (S)-Malate => Oxaloacetate. Reaction R00342 (IM816_07055), as in step 10 of module M00009. Alternatively: Reaction R00361 (mqo), as in step 10 of module M00009.

Glyoxylate cycle (module M00012, complete in this genome)
1) Acetyl-CoA + Oxaloacetate <=> Citrate. Reaction R00351 (IM816_16140, prpC), as in step 1 of module M00009.
2) Citrate => cis-Aconitate. Reaction R01325 (acnA), as in step 2 of module M00009.
3) cis-Aconitate => Isocitrate. Reaction R01900 (acnA), as in step 2 of module M00009.
4) Isocitrate => Glyoxylate. Isocitrate <=> Succinate + Glyoxylate (R00479, EC 4.1.3.1). Catalysed by isocitrate/methylisocitrate lyase: aceA.
5) Acetyl-CoA + Glyoxylate <=> (S)-Malate. (S)-Malate + CoA <=> Acetyl-CoA + H2O + Glyoxylate (R00472, EC 2.3.3.9). Catalysed by malate synthase: IM816_17340.
6) (S)-Malate <=> Oxaloacetate. Reaction R00342 (IM816_07055), as in step 10 of module M00009.

Entner-Doudoroff pathway, glucose-6P => glyceraldehyde-3P + pyruvate (module M00008, complete in this genome)
1) beta-D-Glucose 6-phosphate => D-Glucono-1,5-lactone 6-phosphate. Reaction R02736 (zwf, IM816_03550), as in step 1 of module M00004.
2) D-Glucono-1,5-lactone 6-phosphate => 6-Phospho-D-gluconate. Reaction R02035 (pgl), as in step 2 of module M00004.
3) 6-Phospho-D-gluconate => 2-Dehydro-3-deoxy-6-phospho-D-gluconate. 6-Phospho-D-gluconate <=> 2-Dehydro-3-deoxy-6-phospho-D-gluconate + H2O (R02036, EC 4.2.1.12). Catalysed by phosphogluconate dehydratase: IM816_00510.
4) 2-Dehydro-3-deoxy-6-phospho-D-gluconate <=> D-Glyceraldehyde 3-phosphate + Pyruvate (R05605, EC 4.1.2.14). Catalysed by 2-dehydro-3-deoxyphosphogluconate aldolase / (4S)-4-hydroxy-2-oxoglutarate aldolase: eda (IM816_00505).

Glycine cleavage system (module M00621, complete in this genome)
1) Glycine + Lipoylprotein <=> [Protein]-S8-aminomethyldihydrolipoyllysine + CO2 (R03425, EC 1.4.4.2). Catalysed by glycine cleavage system P protein (glycine dehydrogenase): gcvP (IM816_06450).
2) [Protein]-S8-aminomethyldihydrolipoyllysine + Tetrahydrofolate <=> Dihydrolipoylprotein + 5,10-Methylenetetrahydrofolate + Ammonia (R04125, EC 2.1.2.10). Catalysed by glycine cleavage system T protein (aminomethyltransferase): gcvT (IM816_14375).
3) Dihydrolipoylprotein => Lipoylprotein. Dihydrolipoylprotein + NAD+ <=> Lipoylprotein + NADH + H+ (R03815, EC 1.8.1.4). Catalysed by dihydrolipoyl dehydrogenase: lpdA.
4) From the substrate of step 2: Glycine + Tetrahydrofolate => Ammonia + 5,10-Methylenetetrahydrofolate. Glycine + Tetrahydrofolate + NAD+ <=> 5,10-Methylenetetrahydrofolate + Ammonia + CO2 + NADH + H+ (R01221, EC 1.4.1.27). Catalysed by glycine cleavage system P protein (glycine dehydrogenase): gcvP; dihydrolipoyl dehydrogenase: lpdA; glycine cleavage system T protein (aminomethyltransferase): gcvT; glycine cleavage system H protein: gcvH (IM816_14365).

Phosphate acetyltransferase-acetate kinase pathway, acetyl-CoA => acetate (module M00579, complete in this genome)
1) Acetyl-CoA <=> Acetyl phosphate. Acetyl-CoA + Orthophosphate <=> CoA + Acetyl phosphate (R00230, EC 2.3.1.8). Catalysed by phosphate acetyltransferase: IM816_09020.
2) Acetyl phosphate <=> Acetate. ATP + Acetate <=> ADP + Acetyl phosphate (R00315, EC 2.7.2.1). Catalysed by acetate kinase: IM816_07975.

Reductive pentose phosphate cycle (Calvin cycle) (module M00165, partly present)
1) CO2 + D-Ribulose 1,5-bisphosphate => 3-Phospho-D-glycerate. Reaction R00024. No gene is listed for this step.
2) 3-Phospho-D-glycerate <=> 3-Phospho-D-glyceroyl phosphate. Reaction R01512 (IM816_14580), as in step 7 of module M00001.
3) 3-Phospho-D-glyceroyl phosphate <=> D-Glyceraldehyde 3-phosphate. Reaction R01061 (gap), as in step 6 of module M00001.
4) D-Glyceraldehyde 3-phosphate <=> Glycerone phosphate. Reaction R01015 (IM816_07145), as in step 5 of module M00001.
5) D-Glyceraldehyde 3-phosphate + Glycerone phosphate <=> D-Fructose 1,6-bisphosphate. Reaction R01068 (IM816_14620), as in step 4 of module M00001.
6) D-Fructose 1,6-bisphosphate => D-Fructose 6-phosphate. D-Fructose 1,6-bisphosphate + H2O <=> D-Fructose 6-phosphate + Orthophosphate (R00762, EC 3.1.3.11). Catalysed by fructose-1,6-bisphosphatase I: IM816_18395.
7) D-Fructose 6-phosphate + D-Glyceraldehyde 3-phosphate <=> D-Erythrose 4-phosphate + D-Xylulose 5-phosphate. Reaction R01067 (tkt), as in step 8 of module M00004.
8) D-Erythrose 4-phosphate + Glycerone phosphate => Sedoheptulose 1,7-bisphosphate. Sedoheptulose 1,7-bisphosphate <=> Glycerone phosphate + D-Erythrose 4-phosphate (R01829, EC 4.1.2.13). Catalysed by fructose-bisphosphate aldolase, class I: IM816_14620.
9) From the product of step 7: D-Erythrose 4-phosphate + D-Fructose 6-phosphate <=> Sedoheptulose 7-phosphate + D-Glyceraldehyde 3-phosphate. Reaction R08575 (tal), as in step 7 of module M00004.
10) From the product of step 8: Sedoheptulose 1,7-bisphosphate => Sedoheptulose 7-phosphate. Reaction R01845. No gene is listed for this step.
11) Sedoheptulose 7-phosphate + D-Glyceraldehyde 3-phosphate <=> D-Ribose 5-phosphate + D-Xylulose 5-phosphate. Reaction R01641 (tkt), as in step 6 of module M00004.
12) D-Ribose 5-phosphate <=> D-Ribulose 5-phosphate. Reaction R01056 (rpiA), as in step 5 of module M00004.
13) From the product of step 11: D-Xylulose 5-phosphate <=> D-Ribulose 5-phosphate. Reaction R01529 (rpe), as in step 4 of module M00004.
14) D-Ribulose 5-phosphate => D-Ribulose 1,5-bisphosphate. Reaction R01523. No gene is listed for this step.

Serine biosynthesis, glycerate-3P => serine (module M00020, partly present)
1) 3-Phospho-D-glycerate => 3-Phosphonooxypyruvate. 3-Phospho-D-glycerate + NAD+ <=> 3-Phosphonooxypyruvate + NADH + H+ (R01513, EC 1.1.1.95). Catalysed by D-3-phosphoglycerate dehydrogenase / 2-oxoglutarate reductase: serA (IM816_05045).
2) 3-Phosphonooxypyruvate => O-Phospho-L-serine. O-Phospho-L-serine + 2-Oxoglutarate <=> 3-Phosphonooxypyruvate + L-Glutamate (R04173, EC 2.6.1.52). Catalysed by phosphoserine aminotransferase: serC (IM816_05580).
3) O-Phospho-L-serine => L-Serine. Reaction R00582. No gene is listed for this step.

C4-dicarboxylic acid cycle, NADP - malic enzyme type (module M00172, partly present)
1) Phosphoenolpyruvate => Oxaloacetate. Orthophosphate + Oxaloacetate <=> H2O + Phosphoenolpyruvate + CO2 (R00345, EC 4.1.1.31). Catalysed by phosphoenolpyruvate carboxylase: ppc (IM816_15620).
2) Oxaloacetate <=> (S)-Malate. Reaction R00343. No gene is listed for this step.
3) (S)-Malate <=> Pyruvate + CO2. (S)-Malate + NADP+ <=> Pyruvate + CO2 + NADPH + H+ (R00216, EC 1.1.1.40). Catalysed by malate dehydrogenase (oxaloacetate-decarboxylating)(NADP+): IM816_16700.
4) Pyruvate => Phosphoenolpyruvate. Reaction R00206. No gene is listed for this step.

Further reactions
  Acetyl-CoA => Malonyl-CoA. ATP + Acetyl-CoA + HCO3- <=> ADP + Orthophosphate + Malonyl-CoA (R00742, EC 6.4.1.2). Catalysed by acetyl-CoA carboxylase, biotin carboxylase subunit: accC (IM816_16205); acetyl-CoA carboxylase carboxyl transferase subunit alpha: IM816_04375; acetyl-CoA carboxylase carboxyl transferase subunit beta: IM816_06760; acetyl-CoA carboxylase biotin carboxyl carrier protein: IM816_16200.
  3-Hydroxypropionyl-CoA => Propenoyl-CoA. 3-Hydroxypropionyl-CoA <=> Propenoyl-CoA + H2O (R03045, EC 4.2.1.17). Catalysed by 3-hydroxyacyl-CoA dehydrogenase / enoyl-CoA hydratase / 3-hydroxybutyryl-CoA epimerase: IM816_07385.
  Crotonoyl-CoA <=> (S)-3-Hydroxybutanoyl-CoA. (S)-3-Hydroxybutanoyl-CoA <=> Crotonoyl-CoA + H2O (R03026, EC 4.2.1.150, 4.2.1.17). Catalysed by short-chain-enoyl-CoA hydratase: IM816_04020; 3-hydroxyacyl-CoA dehydrogenase / enoyl-CoA hydratase / 3-hydroxybutyryl-CoA epimerase: IM816_07385.
  (S)-3-Hydroxybutanoyl-CoA <=> Acetoacetyl-CoA. (S)-3-Hydroxybutanoyl-CoA + NAD+ <=> Acetoacetyl-CoA + NADH + H+ (R01975, EC 1.1.1.35). Catalysed by 3-hydroxyacyl-CoA dehydrogenase / enoyl-CoA hydratase / 3-hydroxybutyryl-CoA epimerase: IM816_07385; 3-hydroxyacyl-CoA dehydrogenase: IM816_09645.
  Acetoacetyl-CoA <=> Acetyl-CoA. 2 Acetyl-CoA <=> CoA + Acetoacetyl-CoA (R00238, EC 2.3.1.9). Catalysed by acetyl-CoA C-acetyltransferase: IM816_00795, IM816_12440.
  Pyruvate => Phosphoenolpyruvate. ATP + Pyruvate + H2O <=> AMP + Phosphoenolpyruvate + Orthophosphate (R00199, EC 2.7.9.2). Catalysed by pyruvate, water dikinase: ppsA (IM816_07330).
  Acetoacetyl-CoA <=> (R)-3-Hydroxybutanoyl-CoA. (R)-3-Hydroxybutanoyl-CoA + NADP+ <=> Acetoacetyl-CoA + NADPH + H+ (R01977, EC 1.1.1.36). Catalysed by acetoacetyl-CoA reductase: phbB (IM816_05225).
  Hydrogen peroxide => Oxygen. 2 Hydrogen peroxide <=> Oxygen + 2 H2O (R00009, EC 1.11.1.6). Catalysed by catalase: IM816_06655, IM816_07790.
  Glycine => L-Serine. 5,10-Methylenetetrahydrofolate + Glycine + H2O <=> Tetrahydrofolate + L-Serine (R00945, EC 2.1.2.1). Catalysed by glycine hydroxymethyltransferase: IM816_03330.
  D-Glycerate => 3-Phospho-D-glycerate. ATP + D-Glycerate <=> ADP + 3-Phospho-D-glycerate (R01514, EC 2.7.1.31). Catalysed by D-glycerate 3-kinase: IM816_04610.
  Acetate => Acetyl-CoA. ATP + Acetate + CoA <=> AMP + Diphosphate + Acetyl-CoA (R00235, EC 6.2.1.1). Catalysed by acetyl-CoA synthetase: acs (IM816_18565).
  10-Formyltetrahydrofolate => 5,10-Methenyltetrahydrofolate. 5,10-Methenyltetrahydrofolate + H2O <=> 10-Formyltetrahydrofolate + H+ (R01655, EC 3.5.4.9). Catalysed by methylenetetrahydrofolate dehydrogenase (NADP+) / methenyltetrahydrofolate cyclohydrolase: folD (IM816_09590).
  5,10-Methenyltetrahydrofolate => 5,10-Methylenetetrahydrofolate. 5,10-Methylenetetrahydrofolate + NADP+ <=> 5,10-Methenyltetrahydrofolate + NADPH (R01220, EC 1.5.1.5). Catalysed by methylenetetrahydrofolate dehydrogenase (NADP+) / methenyltetrahydrofolate cyclohydrolase: folD.
  5,10-Methylenetetrahydrofolate => 5-Methyltetrahydrofolate. 5-Methyltetrahydrofolate + NAD+ <=> 5,10-Methylenetetrahydrofolate + NADH + H+ (R07168, EC 1.5.1.54). Catalysed by methylenetetrahydrofolate reductase (NADH): metF (IM816_15635).
  3-Oxopropanoate => Acetyl-CoA. 3-Oxopropanoate + CoA + NAD+ <=> Acetyl-CoA + CO2 + NADH + H+ (R00705, EC 1.2.1.18, 1.2.1.27). Catalysed by malonate-semialdehyde dehydrogenase (acetylating) / methylmalonate-semialdehyde dehydrogenase: IM816_15040.
  3-Oxopropanoate => Acetyl-CoA. 3-Oxopropanoate + CoA + NADP+ <=> Acetyl-CoA + CO2 + NADPH + H+ (R00706, EC 1.2.1.18). Catalysed by malonate-semialdehyde dehydrogenase (acetylating) / methylmalonate-semialdehyde dehydrogenase: IM816_15040.
  D-Ribose 5-phosphate <=> 5-Phospho-alpha-D-ribose 1-diphosphate. ATP + D-Ribose 5-phosphate <=> AMP + 5-Phospho-alpha-D-ribose 1-diphosphate (R01049, EC 2.7.6.1). Catalysed by ribose-phosphate pyrophosphokinase: IM816_03710.
  Pyruvate => Acetyl-CoA. Pyruvate + CoA + NAD+ <=> Acetyl-CoA + CO2 + NADH + H+ (R00209, EC 1.2.1.104). Catalysed by pyruvate dehydrogenase E1 component: aceE (IM816_16695); dihydrolipoyl dehydrogenase: lpdA; pyruvate dehydrogenase E2 component (dihydrolipoyllysine-residue acetyltransferase): aceF (IM816_02360).
  Crotonoyl-CoA => Butanoyl-CoA. Butanoyl-CoA + NAD+ <=> Crotonoyl-CoA + NADH + H+ (R01171, EC 1.3.1.44). Catalysed by enoyl-[acyl-carrier protein] reductase / trans-2-enoyl-CoA reductase (NAD+): IM816_11420.
  2-Oxoglutarate => Succinyl-CoA. 2-Oxoglutarate + CoA + NAD+ <=> Succinyl-CoA + CO2 + NADH + H+ (R08549, EC 1.2.1.105). Catalysed by 2-oxoglutarate dehydrogenase E1 component: IM816_10790; dihydrolipoyl dehydrogenase: lpdA; 2-oxoglutarate dehydrogenase E2 component (dihydrolipoamide succinyltransferase): odhB.
  alpha-D-Glucose 6-phosphate <=> beta-D-Fructose 6-phosphate (R02740, EC 5.3.1.9). Catalysed by glucose-6-phosphate isomerase: pgi.
  L-Serine => Ammonia + Pyruvate. L-Serine <=> Pyruvate + Ammonia (R00220, EC 4.3.1.17, 4.3.1.19). Catalysed by L-serine dehydratase: IM816_13940; threonine dehydratase: IM816_01055.
  D-Gluconic acid => 6-Phospho-D-gluconate. ATP + D-Gluconic acid <=> ADP + 6-Phospho-D-gluconate (R01737, EC 2.7.1.12). Catalysed by gluconokinase: IM816_01395.
  Formaldehyde => Formate. S-Formylglutathione + H2O <=> Formate + Glutathione (R00527, EC 3.1.2.12). Catalysed by S-formylglutathione hydrolase: fghA (IM816_12225).
  Formaldehyde => Formate. S-(Hydroxymethyl)glutathione + NAD+ <=> S-Formylglutathione + NADH + H+ (R06983, EC 1.1.1.284). Catalysed by S-(hydroxymethyl)glutathione dehydrogenase / alcohol dehydrogenase: IM816_07265.

Modules complete in this genome
  Citrate cycle, first carbon oxidation, oxaloacetate => 2-oxoglutarate (M00010)
  Citrate cycle, second carbon oxidation, 2-oxoglutarate => oxaloacetate (M00011)
  Glyoxylate cycle (M00012)
  Glycolysis, core module involving three-carbon compounds (M00002)
  Pentose phosphate pathway (Pentose phosphate cycle) (M00004)
  PRPP biosynthesis, ribose-5P => PRPP (M00005)
  Pentose phosphate pathway, oxidative phase, glucose-6P => ribulose-5P (M00006)
  Glycolysis (Embden-Meyerhof pathway), glucose => pyruvate (M00001)
  Pentose phosphate pathway, non-oxidative phase, fructose-6P => ribose-5P (M00007)
  Entner-Doudoroff pathway, glucose-6P => glyceraldehyde-3P + pyruvate (M00008)
  Citrate cycle (TCA cycle, Krebs cycle) (M00009)
  Glycine cleavage system (M00621)
  Phosphate acetyltransferase-acetate kinase pathway, acetyl-CoA => acetate (M00579)
  CAM (Crassulacean acid metabolism), dark (M00168)
  Pyruvate oxidation, pyruvate => acetyl-CoA (M00307)
  Methylcitrate cycle (M00982)
